Porphyrin and chlorophyll metabolism in an organism or community that the file does not name
Subsystem of bin12.fa_assembly.RAST.mdl (vicru93/Community-scale-metabolic-modelling-in-AD), a genome-scale metabolic model of an organism or community that the file does not name. It holds 13 reactions.
The model file names no subsystems; reactions are grouped by the subsystem or pathway that their identifiers have in BiGG, VMH, KEGG or MetaCyc, so a group may be only a fragment of its pathway.

1. 5-aminolevulinate hydro-lyase (adding 5-aminolevulinate and cyclizing; porphobilinogen-forming) (rxn00029_c0), EC 4.2.1.24
   2 5-Aminolevulinate -> 2 H2O + H+ + Porphobilinogen  (cytosol)

2. porphobilinogen:(4-[2-carboxyethyl]-3-[carboxymethyl]pyrrol-2-yl)methyltransferase (hydrolysing) (rxn00060_c0), EC 2.5.1.61, 4.3.1.8
   4 Porphobilinogen + H2O -> Hydroxymethylbilane + 4 NH3  (cytosol)

3. Hydroxymethylbilane hydro-lyase(cyclizing) (rxn02264_c0), EC 4.2.1.75
   Hydroxymethylbilane -> UroporphyrinogenIII + H2O  (cytosol)

4. S-Adenosyl-L-methionine:uroporphyrin-III C-methyltransferase (rxn02287_c0), EC 2.1.1.107
   2 S-Adenosyl-L-methionine + UroporphyrinogenIII -> 2 S-Adenosyl-homocysteine + H+ + Precorrin 2  (cytosol)

5. Uroporphyrinogen-III carboxy-lyase (rxn02288_c0), EC 4.1.1.37
   4 H+ + UroporphyrinogenIII -> 4 CO2 + CoproporphyrinogenIII  (cytosol)

6. coproporphyrinogen-III:S-adenosyl-L-methionine oxidoreductase(decarboxylating) (rxn04704_c0), EC 1.3.99.22, 1.3.98.3
   CoproporphyrinogenIII + 2 S-Adenosyl-L-methionine -> 2 CO2 + 2 L-Methionine + ProtoporphyrinogenIX + 2 5'-Deoxyadenosine  (cytosol)

7. ATP:cobinamide Cobeta-adenosyltransferase (rxn05029_c0), EC 2.5.1.17
   ATP + H+ + Cobinamide -> Triphosphate + Adenosyl cobinamide  (cytosol)

8. rxn04413 (rxn04413_c0), EC 2.7.1.156
   Adenosyl cobinamide + GTP -> GDP + H+ + Adenosyl cobinamide phosphate  (cytosol)

9. Adenosyl cobinamide phosphate guanyltransferase (rxn03537_c0), EC 2.7.7.62
   Adenosyl cobinamide phosphate + GTP -> Adenosylcobinamide-GDP + PPi + H+  (cytosol)

10. Adenosylcobalamin 5'-phosphate synthase (rxn03538_c0), EC 2.7.8.26
   alpha-Ribazole + Adenosylcobinamide-GDP -> H+ + GMP + Calomide  (cytosol)

11. Nicotinate-nucleotide:dimethylbenzimidazole phospho-D-ribosyltransferase (rxn02897_c0), EC 2.4.2.21
   Nicotinate ribonucleotide + Dimethylbenzimidazole -> H+ + Niacin + alpha-Ribazole 5'-phosphate  (cytosol)

12. alpha-ribazole 5-phosphate phosphatase (rxn03150_c0), EC 3.1.3.73
   alpha-Ribazole 5'-phosphate + H2O -> alpha-Ribazole + Phosphate  (cytosol)

13. protoheme ferro-lyase (protoporphyrin-forming) (rxn00224_c0), EC 4.99.1.1
   Protoporphyrin + Fe2+ -> Heme + 2 H+  (cytosol)